EMBL GEMs Mycobacterium rhodesiae JS60: Amino acids and related molecules
Organism: Mycobacterium rhodesiae JS60
6 reactions and 3 genes.
The model file names no subsystems; reactions are grouped by the subsystem or pathway that their identifiers have in BiGG, VMH, KEGG or MetaCyc, so a group may be only a fragment of its pathway.

reaction | equation | compartment | EC | gene rule | PMID
OCBT_1: Ornithine carbamoyltransferase | Carbamoyl phosphate + L Ornithine <-> L-Citrulline + H+ + Phosphate | cytosol | 2.1.3.3 | - | -
ORNTA_1: Ornithine transaminase | 2-Oxoglutarate + L Ornithine -> L-Glutamate + L-Glutamate 5-semialdehyde | cytosol | 2.6.1.13 | WP_085976044.1 | -
RHCYS: 5 deoxyribos 5 ylhomocysteinase | H2O + S-Ribosyl-L-homocysteine -> L-Homocysteine + D-Ribose | cytosol | 4.4.1.21 | - | -
TRPAS1: Tryptophanase  L cysteine | L-Cysteine + H2O -> H+ + Hydrogen sulfide + Ammonium + Pyruvate | cytosol | 4.4.1.1, 4.4.1.28, 4.4.1.8 | WP_005141749.1 | -
METSR_R1: L methionine R oxide reductase  trdrd | Reduced thioredoxin + L methionine R oxide -> H2O + L-Methionine + Oxidized thioredoxin | cytosol | - | WP_036422284.1 | -
METSR_R2: L methionine R oxide  H2O2 | Hydrogen peroxide + L-Methionine -> H2O + L methionine R oxide | cytosol | - | WP_036422284.1 | -